Pathway: Metabolic pathways - Escherichia marmotae (part 3 of 9)
KEGG pathway ema01100
Organism: Escherichia marmotae (Prokaryotes > Bacteria > Enterobacteria > Escherichia)
Projected from a reference pathway through KEGG orthologs, so not all of it need apply to this organism.

Ubiquinone biosynthesis, prokaryotes, chorismate (+ polyprenyl-PP) => ubiquinol (module M00117, complete in this genome)
8) 5-Methoxy-2-methyl-3-(all-trans-polyprenyl)benzene-1,4-diol <=> 3-Demethylubiquinol. 5-Methoxy-2-methyl-3-(all-trans-polyprenyl)benzene-1,4-diol + Reduced acceptor + Oxygen <=> 3-Demethylubiquinol + Acceptor + H2O (R12067, EC 1.14.99.60). Catalysed by 3-demethoxyubiquinol 3-hydroxylase: ubiF (C1192_09400).
9) 3-Demethylubiquinol <=> Ubiquinol. S-Adenosyl-L-methionine + 3-Demethylubiquinol <=> S-Adenosyl-L-homocysteine + Ubiquinol (R12657, EC 2.1.1.64). Catalysed by 2-polyprenyl-6-hydroxyphenyl methylase / 3-demethylubiquinone-9 3-methyltransferase: C1192_00735.

C5 isoprenoid biosynthesis, non-mevalonate pathway (module M00096, complete in this genome)
1) D-Glyceraldehyde 3-phosphate + Pyruvate <=> 1-Deoxy-D-xylulose 5-phosphate. Pyruvate + D-Glyceraldehyde 3-phosphate <=> 1-Deoxy-D-xylulose 5-phosphate + CO2 (R05636, EC 2.2.1.7). Catalysed by 1-deoxy-D-xylulose-5-phosphate synthase: C1192_10560.
2) 1-Deoxy-D-xylulose 5-phosphate <=> 2-C-Methyl-D-erythritol 4-phosphate. 2-C-Methyl-D-erythritol 4-phosphate + NADP+ <=> 1-Deoxy-D-xylulose 5-phosphate + NADPH + H+ (R05688, EC 1.1.1.267). Catalysed by 1-deoxy-D-xylulose-5-phosphate reductoisomerase: C1192_12060.
3) 2-C-Methyl-D-erythritol 4-phosphate <=> 4-(Cytidine 5'-diphospho)-2-C-methyl-D-erythritol. 2-C-Methyl-D-erythritol 4-phosphate + CTP <=> 4-(Cytidine 5'-diphospho)-2-C-methyl-D-erythritol + Diphosphate (R05633, EC 2.7.7.60). Catalysed by 2-C-methyl-D-erythritol 4-phosphate cytidylyltransferase: C1192_21900.
4) 4-(Cytidine 5'-diphospho)-2-C-methyl-D-erythritol <=> 2-Phospho-4-(cytidine 5'-diphospho)-2-C-methyl-D-erythritol. 4-(Cytidine 5'-diphospho)-2-C-methyl-D-erythritol + ATP <=> 2-Phospho-4-(cytidine 5'-diphospho)-2-C-methyl-D-erythritol + ADP (R05634, EC 2.7.1.148). Catalysed by 4-diphosphocytidyl-2-C-methyl-D-erythritol kinase: C1192_06085.
5) 2-Phospho-4-(cytidine 5'-diphospho)-2-C-methyl-D-erythritol <=> 2-C-Methyl-D-erythritol 2,4-cyclodiphosphate. 2-Phospho-4-(cytidine 5'-diphospho)-2-C-methyl-D-erythritol <=> 2-C-Methyl-D-erythritol 2,4-cyclodiphosphate + CMP (R05637, EC 4.6.1.12). Catalysed by 2-C-methyl-D-erythritol 2,4-cyclodiphosphate synthase: C1192_21905.
6) 2-C-Methyl-D-erythritol 2,4-cyclodiphosphate <=> 1-Hydroxy-2-methyl-2-butenyl 4-diphosphate. 2-C-Methyl-D-erythritol 2,4-cyclodiphosphate + 2 Reduced ferredoxin <=> 1-Hydroxy-2-methyl-2-butenyl 4-diphosphate + H2O + 2 Oxidized ferredoxin (R08689, EC 1.17.7.1). Catalysed by (E)-4-hydroxy-3-methylbut-2-enyl-diphosphate synthase: C1192_22930. Alternatively: 1-Hydroxy-2-methyl-2-butenyl 4-diphosphate + H2O + Oxidized flavodoxin <=> 2-C-Methyl-D-erythritol 2,4-cyclodiphosphate + Reduced flavodoxin (R10859, EC 1.17.7.3). Catalysed by (E)-4-hydroxy-3-methylbut-2-enyl-diphosphate synthase: C1192_22930.
7) 1-Hydroxy-2-methyl-2-butenyl 4-diphosphate <=> Isopentenyl diphosphate. 1-Hydroxy-2-methyl-2-butenyl 4-diphosphate + 2 Reduced ferredoxin + 2 H+ <=> Isopentenyl diphosphate + 2 Oxidized ferredoxin + H2O (R05884, EC 1.17.7.4). Catalysed by 4-hydroxy-3-methylbut-2-en-1-yl diphosphate reductase: C1192_12835.
8) Isopentenyl diphosphate <=> Dimethylallyl diphosphate (R01123, EC 5.3.3.2). Catalysed by isopentenyl-diphosphate Delta-isomerase: C1192_21175.

Thiamine biosynthesis, prokaryotes, AIR (+ DXP/tyrosine) => TMP/TPP (module M00127, complete in this genome)
1) Sulfur-carrier protein <=> Adenylyl-[sulfur-carrier protein]. Sulfur-carrier protein + ATP <=> Adenylyl-[sulfur-carrier protein] + Diphosphate (R07459, EC 2.7.7.73). Catalysed by sulfur carrier protein ThiS adenylyltransferase: thiF (C1192_18240).
2) Adenylyl-[sulfur-carrier protein] <=> Thiocarboxy-[sulfur-carrier protein]. [Enzyme]-S-sulfanylcysteine + Adenylyl-[sulfur-carrier protein] + Reduced acceptor <=> AMP + Thiocarboxy-[sulfur-carrier protein] + [Enzyme]-cysteine + Acceptor (R07461, EC 2.8.1.4). Catalysed by tRNA uracil 4-sulfurtransferase: C1192_10545.
3) New starting compound: L-Tyrosine <=> Iminoglycine. L-Tyrosine + S-Adenosyl-L-methionine + Reduced acceptor <=> Iminoglycine + 4-Cresol + 5'-Deoxyadenosine + L-Methionine + Acceptor (R10246, EC 4.1.99.19). Catalysed by 2-iminoacetate synthase: C1192_18225.
4) 1-Deoxy-D-xylulose 5-phosphate + Iminoglycine + Thiocarboxy-[sulfur-carrier protein] <=> 2-[(2R,5Z)-2-Carboxy-4-methylthiazol-5(2H)-ylidene]ethyl phosphate. 1-Deoxy-D-xylulose 5-phosphate + Iminoglycine + Thiocarboxy-[sulfur-carrier protein] <=> 2-[(2R,5Z)-2-Carboxy-4-methylthiazol-5(2H)-ylidene]ethyl phosphate + Sulfur-carrier protein + 2 H2O (R10247, EC 2.8.1.10). Catalysed by thiazole synthase: C1192_18230.
5) 2-[(2R,5Z)-2-Carboxy-4-methylthiazol-5(2H)-ylidene]ethyl phosphate <=> 2-(2-Carboxy-4-methylthiazol-5-yl)ethyl phosphate. Reaction R09977. No gene is listed for this step.
6) New starting compound: Aminoimidazole ribotide <=> 4-Amino-2-methyl-5-(phosphooxymethyl)pyrimidine. Aminoimidazole ribotide + S-Adenosyl-L-methionine <=> 4-Amino-2-methyl-5-(phosphooxymethyl)pyrimidine + 5'-Deoxyadenosine + L-Methionine + Formate + CO (R03472, EC 4.1.99.17). Catalysed by phosphomethylpyrimidine synthase: C1192_18250.
7) 4-Amino-2-methyl-5-(phosphooxymethyl)pyrimidine <=> 4-Amino-5-hydroxymethyl-2-methylpyrimidine diphosphate. ATP + 4-Amino-2-methyl-5-(phosphooxymethyl)pyrimidine <=> ADP + 4-Amino-5-hydroxymethyl-2-methylpyrimidine diphosphate (R04509, EC 2.7.4.7). Catalysed by hydroxymethylpyrimidine/phosphomethylpyrimidine kinase: thiD (C1192_01450).
8) 4-Amino-5-hydroxymethyl-2-methylpyrimidine diphosphate + 2-(2-Carboxy-4-methylthiazol-5-yl)ethyl phosphate <=> Thiamin monophosphate. 4-Amino-5-hydroxymethyl-2-methylpyrimidine diphosphate + 2-(2-Carboxy-4-methylthiazol-5-yl)ethyl phosphate <=> Thiamin monophosphate + Diphosphate + CO2 (R10712, EC 2.5.1.3). Catalysed by thiamine-phosphate pyrophosphorylase: C1192_18245.
9) Thiamin monophosphate <=> Thiamin diphosphate. ATP + Thiamin monophosphate <=> ADP + Thiamin diphosphate (R00617, EC 2.7.4.16). Catalysed by thiamine-monophosphate kinase: C1192_10575.

Deoxyribonucleotide biosynthesis, ADP/GDP/CDP/UDP => dATP/dGTP/dCTP/dUTP (module M00053, complete in this genome)
1) ADP <=> dADP. dADP + Thioredoxin disulfide + H2O <=> Thioredoxin + ADP (R02017, EC 1.17.4.1). Catalysed by ribonucleoside-diphosphate reductase alpha chain: C1192_00720, C1192_22300; ribonucleoside-diphosphate reductase beta chain: C1192_00715, nrdF (C1192_22295).
2) dADP <=> dATP. ATP + dADP <=> ADP + dATP (R01137, EC 2.7.4.6). Catalysed by nucleoside-diphosphate kinase: C1192_22910.
3) New starting compound: GDP <=> dGDP. dGDP + Thioredoxin disulfide + H2O <=> GDP + Thioredoxin (R02019, EC 1.17.4.1). Catalysed by ribonucleoside-diphosphate reductase alpha chain: C1192_00720, C1192_22300; ribonucleoside-diphosphate reductase beta chain: C1192_00715, nrdF.
4) dGDP <=> dGTP. ATP + dGDP <=> ADP + dGTP (R01857, EC 2.7.4.6). Catalysed by nucleoside-diphosphate kinase: C1192_22910.
5) New starting compound: CDP <=> dCDP. dCDP + Thioredoxin disulfide + H2O <=> Thioredoxin + CDP (R02024, EC 1.17.4.1). Catalysed by ribonucleoside-diphosphate reductase alpha chain: C1192_00720, C1192_22300; ribonucleoside-diphosphate reductase beta chain: C1192_00715, nrdF.
6) dCDP <=> dCTP. ATP + dCDP <=> ADP + dCTP (R02326, EC 2.7.4.6). Catalysed by nucleoside-diphosphate kinase: C1192_22910.
7) New starting compound: UDP <=> dUDP. dUDP + Thioredoxin disulfide + H2O <=> Thioredoxin + UDP (R02018, EC 1.17.4.1). Catalysed by ribonucleoside-diphosphate reductase alpha chain: C1192_00720, C1192_22300; ribonucleoside-diphosphate reductase beta chain: C1192_00715, nrdF.
8) dUDP <=> dUTP. ATP + dUDP <=> ADP + dUTP (R02331, EC 2.7.4.6). Catalysed by nucleoside-diphosphate kinase: C1192_22910.

Gluconeogenesis, oxaloacetate => fructose-6P (module M00003, complete in this genome)
1) Oxaloacetate <=> Phosphoenolpyruvate. ATP + Oxaloacetate <=> ADP + Phosphoenolpyruvate + CO2 (R00341, EC 4.1.1.49). Catalysed by phosphoenolpyruvate carboxykinase (ATP): pckA (C1192_14855).
2) Phosphoenolpyruvate <=> 2-Phospho-D-glycerate. Reaction R00658 (C1192_21750), as in step 9 of module M00001.
3) 2-Phospho-D-glycerate <=> 3-Phospho-D-glycerate. Reaction R01518 (C1192_08560, C1192_17565, C1192_12995), as in step 8 of module M00001.
4) 3-Phospho-D-glycerate <=> 3-Phospho-D-glyceroyl phosphate. Reaction R01512 (C1192_20980), as in step 7 of module M00001.
5) 3-Phospho-D-glyceroyl phosphate <=> D-Glyceraldehyde 3-phosphate. Reaction R01061 (C1192_03420), as in step 6 of module M00001.
6) D-Glyceraldehyde 3-phosphate <=> Glycerone phosphate. Reaction R01015 (C1192_17800), as in step 5 of module M00001.
7) Glycerone phosphate + D-Glyceraldehyde 3-phosphate <=> D-Fructose 1,6-bisphosphate. Reaction R01068 (C1192_20985, C1192_01480), as in step 4 of module M00001.
8) D-Fructose 1,6-bisphosphate <=> D-Fructose 6-phosphate. D-Fructose 1,6-bisphosphate + H2O <=> D-Fructose 6-phosphate + Orthophosphate (R00762, EC 3.1.3.11). Catalysed by fructose-1,6-bisphosphatase II: glpX (C1192_17830), glpX (C1192_20920); fructose-1,6-bisphosphatase I: C1192_19670.

Siroheme biosynthesis, glutamyl-tRNA => siroheme (module M00846, complete in this genome)
1) L-Glutamyl-tRNA(Glu) <=> (S)-4-Amino-5-oxopentanoate. Reaction R04109 (C1192_06075), as in step 2 of module M00121.
2) (S)-4-Amino-5-oxopentanoate <=> 5-Aminolevulinate. Reaction R02272 (hemL), as in step 3 of module M00121.
3) 5-Aminolevulinate <=> Porphobilinogen. Reaction R00036 (C1192_10815), as in step 4 of module M00121.
4) Porphobilinogen <=> Hydroxymethylbilane. Reaction R00084 (C1192_16530), as in step 5 of module M00121.
5) Hydroxymethylbilane <=> Uroporphyrinogen III. Reaction R03165 (C1192_16535), as in step 6 of module M00121.
6) Uroporphyrinogen III <=> Precorrin 2. 2 S-Adenosyl-L-methionine + Uroporphyrinogen III <=> 2 S-Adenosyl-L-homocysteine + Precorrin 2 (R03194, EC 2.1.1.107). Catalysed by uroporphyrin-III C-methyltransferase / precorrin-2 dehydrogenase / sirohydrochlorin ferrochelatase: cobA (C1192_14705); uroporphyrin-III C-methyltransferase: C1192_16540.
7) Precorrin 2 <=> Sirohydrochlorin. Precorrin 2 + NAD+ <=> Sirohydrochlorin + NADH + H+ (R03947, EC 1.3.1.76). Catalysed by uroporphyrin-III C-methyltransferase / precorrin-2 dehydrogenase / sirohydrochlorin ferrochelatase: cobA.
8) Sirohydrochlorin <=> Siroheme. Siroheme + 2 H+ <=> Fe2+ + Sirohydrochlorin (R02864, EC 4.99.1.4). Catalysed by uroporphyrin-III C-methyltransferase / precorrin-2 dehydrogenase / sirohydrochlorin ferrochelatase: cobA.

Ubiquinone biosynthesis, O2-independent, prokaryotes, chorismate (+ polyprenyl-PP) => ubiquinol (module M00989, complete in this genome)
1) Chorismate <=> 4-Hydroxybenzoate. Reaction R01302 (C1192_18520), as in step 1 of module M00117.
2) 4-Hydroxybenzoate + all-trans-Polyprenyl diphosphate <=> 4-Hydroxy-3-polyprenylbenzoate. Reaction R05000 (ubiA), as in step 2 of module M00117.
3) 4-Hydroxy-3-polyprenylbenzoate <=> 2-Polyprenylphenol. Reaction R04985 (C1192_16300, C1192_00310), as in step 3 of module M00117.
4) 2-Polyprenylphenol <=> 2-Polyprenyl-6-hydroxyphenol. 2-Polyprenylphenol + Prephenate + Acceptor <=> 2-Polyprenyl-6-hydroxyphenol + Phenylpyruvate + CO2 + Reduced acceptor (R13439, EC 1.97.1.15). Catalysed by 2-(all-trans-polyprenyl)phenol 6-hydroxylase (prephenate) UbiU: C1192_13520; 2-(all-trans-polyprenyl)phenol 6-hydroxylase (prephenate) UbiV: C1192_13525.
5) 2-Polyprenyl-6-hydroxyphenol <=> 2-Polyprenyl-6-methoxyphenol. Reaction R08769 (C1192_00735), as in step 5 of module M00117.
6) 2-Polyprenyl-6-methoxyphenol <=> 2-Methoxy-6-all-trans-polyprenyl-1,4-benzoquinol. 2-Polyprenyl-6-methoxyphenol + Prephenate + Acceptor <=> 2-Methoxy-6-all-trans-polyprenyl-1,4-benzoquinol + Phenylpyruvate + CO2 + Reduced acceptor (R13440, EC 1.97.1.15). Catalysed by 2-(all-trans-polyprenyl)phenol 6-hydroxylase (prephenate) UbiU: C1192_13520; 2-(all-trans-polyprenyl)phenol 6-hydroxylase (prephenate) UbiV: C1192_13525.
7) 2-Methoxy-6-all-trans-polyprenyl-1,4-benzoquinol <=> 5-Methoxy-2-methyl-3-(all-trans-polyprenyl)benzene-1,4-diol. Reaction R09737 (C1192_16340), as in step 7 of module M00117.
8) 5-Methoxy-2-methyl-3-(all-trans-polyprenyl)benzene-1,4-diol <=> 3-Demethylubiquinol. 5-Methoxy-2-methyl-3-(all-trans-polyprenyl)benzene-1,4-diol + Prephenate + Acceptor <=> 3-Demethylubiquinol + Phenylpyruvate + CO2 + Reduced acceptor (R13441, EC 1.97.1.15). Catalysed by 2-(all-trans-polyprenyl)phenol 6-hydroxylase (prephenate) UbiU: C1192_13520; 2-(all-trans-polyprenyl)phenol 6-hydroxylase (prephenate) UbiV: C1192_13525.
9) 3-Demethylubiquinol <=> Ubiquinol. Reaction R12657 (C1192_00735), as in step 9 of module M00117.

PreQ1 biosynthesis, GTP => 7-Aminomethyl-7-deazaguanine (module M00988, complete in this genome)
1) GTP <=> Formamidopyrimidine nucleoside triphosphate. Reaction R00428 (C1192_01185), as in step 1 of module M00126.
2) Formamidopyrimidine nucleoside triphosphate <=> 2,5-Diaminopyrimidine nucleoside triphosphate. Reaction R05046 (C1192_01185), as in step 2 of module M00126.
3) 2,5-Diaminopyrimidine nucleoside triphosphate <=> 2,5-Diamino-6-(5'-triphosphoryl-3',4'-trihydroxy-2'-oxopentyl)-amino-4-oxopyrimidine. Reaction R05048 (C1192_01185), as in step 3 of module M00126.
4) 2,5-Diamino-6-(5'-triphosphoryl-3',4'-trihydroxy-2'-oxopentyl)-amino-4-oxopyrimidine <=> 7,8-Dihydroneopterin 3'-triphosphate. Reaction R04639 (C1192_01185), as in step 4 of module M00126.
5) 7,8-Dihydroneopterin 3'-triphosphate <=> 6-Carboxy-5,6,7,8-tetrahydropterin. 7,8-Dihydroneopterin 3'-triphosphate + H2O <=> 6-Carboxy-5,6,7,8-tetrahydropterin + Acetaldehyde + Triphosphate (R09959, EC 4.1.2.50). Catalysed by 6-pyruvoyltetrahydropterin/6-carboxytetrahydropterin synthase: queD (C1192_21840).
6) 6-Carboxy-5,6,7,8-tetrahydropterin <=> 7-Carboxy-7-carbaguanine. 6-Carboxy-5,6,7,8-tetrahydropterin <=> 7-Carboxy-7-carbaguanine + Ammonia (R10002, EC 4.3.99.3). Catalysed by 7-carboxy-7-deazaguanine synthase: C1192_21780.
7) 7-Carboxy-7-carbaguanine <=> 7-Cyano-7-carbaguanine. 2 ATP + Ammonia + 7-Carboxy-7-carbaguanine <=> 2 AMP + 2 Diphosphate + 7-Cyano-7-carbaguanine (R09978, EC 6.3.4.20). Catalysed by 7-cyano-7-deazaguanine synthase: C1192_10410.
8) 7-Cyano-7-carbaguanine <=> 7-Aminomethyl-7-carbaguanine. 7-Aminomethyl-7-carbaguanine + 2 NADP+ <=> 7-Cyano-7-carbaguanine + 2 NADPH + 2 H+ (R07605, EC 1.7.1.13). Catalysed by 7-cyano-7-deazaguanine reductase: C1192_21700.

Methylcitrate cycle (module M00982, complete in this genome)
1) Oxaloacetate + Propanoyl-CoA <=> 2-Methylcitrate. 2-Methylcitrate + CoA <=> Propanoyl-CoA + Oxaloacetate + H2O (R00931, EC 2.3.3.5). Catalysed by 2-methylcitrate synthase: C1192_10985.
2) 2-Methylcitrate <=> 2-Methyl-trans-aconitate. Reaction R11263. No gene is listed for this step.
3) 2-Methyl-trans-aconitate <=> (Z)-But-2-ene-1,2,3-tricarboxylate. Reaction R11264. No gene is listed for this step.
- Alternative to steps 2-3: 2-Methylcitrate <=> (Z)-But-2-ene-1,2,3-tricarboxylate. 2-Methylcitrate <=> (Z)-But-2-ene-1,2,3-tricarboxylate + H2O (R04424, EC 4.2.1.79). Catalysed by 2-methylcitrate dehydratase: C1192_10980.
4) (Z)-But-2-ene-1,2,3-tricarboxylate <=> (2S,3R)-3-Hydroxybutane-1,2,3-tricarboxylate. (2S,3R)-3-Hydroxybutane-1,2,3-tricarboxylate <=> (Z)-But-2-ene-1,2,3-tricarboxylate + H2O (R04425, EC 4.2.1.99). Catalysed by aconitate hydratase 2 / 2-methylisocitrate dehydratase: acnB; aconitate hydratase A / 2-methylisocitrate dehydratase: acnA.
5) (2S,3R)-3-Hydroxybutane-1,2,3-tricarboxylate <=> Succinate. (2S,3R)-3-Hydroxybutane-1,2,3-tricarboxylate <=> Pyruvate + Succinate (R00409, EC 4.1.3.30). Catalysed by isocitrate/methylisocitrate lyase: C1192_18360; methylisocitrate lyase: C1192_10990.
6) Succinate <=> Fumarate. Reaction R02164 (C1192_09075, sdhB, sdhC, sdhD, C1192_19210, C1192_19215), as in step 8 of module M00009.
7) Fumarate <=> (S)-Malate. Reaction R01082 (C1192_03880, C1192_04195, C1192_08710, C1192_19395, fumC, C1192_20925), as in step 9 of module M00009.
8) (S)-Malate <=> Oxaloacetate. Reaction R00342 (C1192_14070), as in step 10 of module M00009. Alternatively: Reaction R00361 (mqo), as in step 10 of module M00009.

Shikimate pathway, phosphoenolpyruvate + erythrose-4P => chorismate (module M00022, complete in this genome)
1) Phosphoenolpyruvate + D-Erythrose 4-phosphate <=> 2-Dehydro-3-deoxy-D-arabino-heptonate 7-phosphate. Phosphoenolpyruvate + D-Erythrose 4-phosphate + H2O <=> 2-Dehydro-3-deoxy-D-arabino-heptonate 7-phosphate + Orthophosphate (R01826, EC 2.5.1.54). Catalysed by 3-deoxy-7-phosphoheptulonate synthase: C1192_03765, C1192_08565, C1192_22505.
2) 2-Dehydro-3-deoxy-D-arabino-heptonate 7-phosphate <=> 3-Dehydroquinate. 2-Dehydro-3-deoxy-D-arabino-heptonate 7-phosphate <=> 3-Dehydroquinate + Orthophosphate (R03083, EC 4.2.3.4). Catalysed by 3-dehydroquinate synthase: C1192_14785.
3) 3-Dehydroquinate <=> 3-Dehydroshikimate. 3-Dehydroquinate <=> 3-Dehydroshikimate + H2O (R03084, EC 4.2.1.10). Catalysed by 3-dehydroquinate dehydratase I: C1192_03785.
4) 3-Dehydroshikimate <=> Shikimate. Shikimate + NADP+ <=> 3-Dehydroshikimate + NADPH + H+ (R02413, EC 1.1.1.25, 1.1.1.282). Catalysed by shikimate dehydrogenase: C1192_14310; quinate/shikimate dehydrogenase: C1192_03790.
5) Shikimate <=> Shikimate 3-phosphate. ATP + Shikimate <=> ADP + Shikimate 3-phosphate (R02412, EC 2.7.1.71). Catalysed by shikimate kinase: C1192_10720, C1192_14790.
6) Shikimate 3-phosphate <=> 5-O-(1-Carboxyvinyl)-3-phosphoshikimate. Phosphoenolpyruvate + Shikimate 3-phosphate <=> Orthophosphate + 5-O-(1-Carboxyvinyl)-3-phosphoshikimate (R03460, EC 2.5.1.19). Catalysed by 3-phosphoshikimate 1-carboxyvinyltransferase: aroA (C1192_07675).
7) 5-O-(1-Carboxyvinyl)-3-phosphoshikimate <=> Chorismate. 5-O-(1-Carboxyvinyl)-3-phosphoshikimate <=> Chorismate + Orthophosphate (R01714, EC 4.2.3.5). Catalysed by chorismate synthase: C1192_00095.

Pyridoxal phosphate biosynthesis, erythrose-4P => pyridoxal-P (module M00124, complete in this genome)
1) D-Erythrose 4-phosphate <=> 4-Phospho-D-erythronate. D-Erythrose 4-phosphate + NAD+ + H2O <=> 4-Phospho-D-erythronate + NADH + H+ (R01825, EC 1.2.1.72). Catalysed by D-erythrose 4-phosphate dehydrogenase: C1192_20975.
2) 4-Phospho-D-erythronate <=> 2-Oxo-3-hydroxy-4-phosphobutanoate. 4-Phospho-D-erythronate + NAD+ <=> 2-Oxo-3-hydroxy-4-phosphobutanoate + NADH + H+ (R04210, EC 1.1.1.290). Catalysed by erythronate-4-phosphate dehydrogenase: C1192_00265.
3) 2-Oxo-3-hydroxy-4-phosphobutanoate <=> O-Phospho-4-hydroxy-L-threonine. O-Phospho-4-hydroxy-L-threonine + 2-Oxoglutarate <=> 2-Oxo-3-hydroxy-4-phosphobutanoate + L-Glutamate (R05085, EC 2.6.1.52). Catalysed by phosphoserine aminotransferase: C1192_07680.
4) O-Phospho-4-hydroxy-L-threonine <=> 2-Amino-3-oxo-4-phosphonooxybutyrate. O-Phospho-4-hydroxy-L-threonine + NAD+ <=> 2-Amino-3-oxo-4-phosphonooxybutyrate + NADH + H+ (R05681, EC 1.1.1.262). Catalysed by 4-hydroxythreonine-4-phosphate dehydrogenase: pdxA (C1192_12705).
5) 2-Amino-3-oxo-4-phosphonooxybutyrate <=> 3-Amino-2-oxopropyl phosphate. 2-Amino-3-oxo-4-phosphonooxybutyrate <=> 3-Amino-2-oxopropyl phosphate + CO2 (R07406, EC 1.1.1.262). Catalysed by 4-hydroxythreonine-4-phosphate dehydrogenase: pdxA.
6) 3-Amino-2-oxopropyl phosphate <=> Pyridoxine phosphate. 3-Amino-2-oxopropyl phosphate + 1-Deoxy-D-xylulose 5-phosphate <=> Pyridoxine phosphate + Orthophosphate + 2 H2O (R05838, EC 2.6.99.2). Catalysed by pyridoxine 5-phosphate synthase: C1192_22695.
7) Pyridoxine phosphate <=> Pyridoxal phosphate. Pyridoxine phosphate + Oxygen <=> Hydrogen peroxide + Pyridoxal phosphate (R00278, EC 1.4.3.5). Catalysed by pyridoxamine 5'-phosphate oxidase: pdxH (C1192_04050).

UDP-MurNAc biosynthesis, Fru-6P => UDP-MurNAc (module M00995, complete in this genome)
1) D-Fructose 6-phosphate <=> D-Glucosamine 6-phosphate. L-Glutamine + D-Fructose 6-phosphate <=> L-Glutamate + D-Glucosamine 6-phosphate (R00768, EC 2.6.1.16). Catalysed by glutamine---fructose-6-phosphate transaminase (isomerizing): glmS (C1192_16915).
2) D-Glucosamine 6-phosphate <=> alpha-D-Glucosamine 1-phosphate. alpha-D-Glucosamine 1-phosphate <=> D-Glucosamine 6-phosphate (R02060, EC 5.4.2.10). Catalysed by phosphoglucosamine mutase: C1192_13620.
3) alpha-D-Glucosamine 1-phosphate <=> N-Acetyl-alpha-D-glucosamine 1-phosphate. Acetyl-CoA + alpha-D-Glucosamine 1-phosphate <=> CoA + N-Acetyl-alpha-D-glucosamine 1-phosphate (R05332, EC 2.3.1.157). Catalysed by bifunctional UDP-N-acetylglucosamine pyrophosphorylase / glucosamine-1-phosphate N-acetyltransferase: glmU (C1192_16910).
4) N-Acetyl-alpha-D-glucosamine 1-phosphate <=> UDP-N-acetyl-alpha-D-glucosamine. UTP + N-Acetyl-alpha-D-glucosamine 1-phosphate <=> Diphosphate + UDP-N-acetyl-alpha-D-glucosamine (R00416, EC 2.7.7.23). Catalysed by bifunctional UDP-N-acetylglucosamine pyrophosphorylase / glucosamine-1-phosphate N-acetyltransferase: glmU.
5) UDP-N-acetyl-alpha-D-glucosamine <=> UDP-N-acetyl-3-(1-carboxyvinyl)-D-glucosamine. Phosphoenolpyruvate + UDP-N-acetyl-alpha-D-glucosamine <=> UDP-N-acetyl-3-(1-carboxyvinyl)-D-glucosamine + Orthophosphate (R00660, EC 2.5.1.7). Catalysed by UDP-N-acetylglucosamine 1-carboxyvinyltransferase: murA (C1192_13690).
6) UDP-N-acetyl-3-(1-carboxyvinyl)-D-glucosamine <=> UDP-N-acetylmuramate. UDP-N-acetylmuramate + NAD+ <=> UDP-N-acetyl-3-(1-carboxyvinyl)-D-glucosamine + NADH + H+ (R03191, EC 1.3.1.98). Catalysed by UDP-N-acetylmuramate dehydrogenase: murB (C1192_18120). Alternatively: UDP-N-acetylmuramate + NADP+ <=> UDP-N-acetyl-3-(1-carboxyvinyl)-D-glucosamine + NADPH + H+ (R03192, EC 1.3.1.98). Catalysed by UDP-N-acetylmuramate dehydrogenase: murB.

Tryptophan biosynthesis, chorismate => tryptophan (module M00023, complete in this genome)
1) Chorismate <=> Anthranilate. Chorismate + Ammonia <=> Anthranilate + Pyruvate + H2O (R00985, EC 4.1.3.27). Catalysed by anthranilate synthase component I: C1192_05780; anthranilate synthase/phosphoribosyltransferase: C1192_05785. Alternatively: Chorismate + L-Glutamine <=> Anthranilate + Pyruvate + L-Glutamate (R00986, EC 4.1.3.27). Catalysed by anthranilate synthase component I: C1192_05780; anthranilate synthase/phosphoribosyltransferase: C1192_05785.
2) Anthranilate <=> N-(5-Phospho-D-ribosyl)anthranilate. N-(5-Phospho-D-ribosyl)anthranilate + Diphosphate <=> Anthranilate + 5-Phospho-alpha-D-ribose 1-diphosphate (R01073, EC 2.4.2.18). Catalysed by anthranilate synthase/phosphoribosyltransferase: C1192_05785.
3) N-(5-Phospho-D-ribosyl)anthranilate <=> 1-(2-Carboxyphenylamino)-1-deoxy-D-ribulose 5-phosphate (R03509, EC 5.3.1.24). Catalysed by indole-3-glycerol phosphate synthase / phosphoribosylanthranilate isomerase: C1192_05790.
4) 1-(2-Carboxyphenylamino)-1-deoxy-D-ribulose 5-phosphate <=> Indoleglycerol phosphate. 1-(2-Carboxyphenylamino)-1-deoxy-D-ribulose 5-phosphate <=> Indoleglycerol phosphate + CO2 + H2O (R03508, EC 4.1.1.48). Catalysed by indole-3-glycerol phosphate synthase / phosphoribosylanthranilate isomerase: C1192_05790.
5) Indoleglycerol phosphate <=> L-Tryptophan. L-Serine + Indoleglycerol phosphate <=> L-Tryptophan + D-Glyceraldehyde 3-phosphate + H2O (R02722, EC 4.2.1.20). Catalysed by tryptophan synthase alpha chain: C1192_05800; tryptophan synthase beta chain: trpB (C1192_05795).

De novo pyrimidine biosynthesis, glutamine (+ PRPP) => UMP (module M00051, complete in this genome)
1) L-Glutamine <=> Carbamoyl phosphate. 2 ATP + L-Glutamine + HCO3- + H2O <=> 2 ADP + Orthophosphate + L-Glutamate + Carbamoyl phosphate (R00575, EC 6.3.5.5). Catalysed by carbamoyl-phosphate synthase large subunit: carB (C1192_12815); carbamoyl-phosphate synthase small subunit: C1192_12820.
2) Carbamoyl phosphate <=> N-Carbamoyl-L-aspartate. Carbamoyl phosphate + L-Aspartate <=> Orthophosphate + N-Carbamoyl-L-aspartate (R01397, EC 2.1.3.2). Catalysed by aspartate carbamoyltransferase catalytic subunit: C1192_19575; aspartate carbamoyltransferase regulatory subunit: C1192_19580.
3) N-Carbamoyl-L-aspartate <=> (S)-Dihydroorotate. (S)-Dihydroorotate + H2O <=> N-Carbamoyl-L-aspartate (R01993, EC 3.5.2.3). Catalysed by dihydroorotase: C1192_06950.
4) (S)-Dihydroorotate <=> Orotate. (S)-Dihydroorotate + Quinone <=> Orotate + Hydroquinone (R01868, EC 1.3.5.2). Catalysed by dihydroorotate dehydrogenase: C1192_07505.
5) Orotate + 5-Phospho-alpha-D-ribose 1-diphosphate <=> Orotidine 5'-phosphate. Orotidine 5'-phosphate + Diphosphate <=> Orotate + 5-Phospho-alpha-D-ribose 1-diphosphate (R01870, EC 2.4.2.10). Catalysed by orotate phosphoribosyltransferase: C1192_17420.
6) Orotidine 5'-phosphate <=> UMP. Orotidine 5'-phosphate <=> UMP + CO2 (R00965, EC 4.1.1.23). Catalysed by orotidine-5'-phosphate decarboxylase: C1192_05650.

Trans-cinnamate degradation, trans-cinnamate => acetyl-CoA (module M00545, complete in this genome)
1) trans-Cinnamate <=> cis-3-(3-Carboxyethenyl)-3,5-cyclohexadiene-1,2-diol. Reaction R06783. No gene is listed for this step.
2) cis-3-(3-Carboxyethenyl)-3,5-cyclohexadiene-1,2-diol <=> trans-2,3-Dihydroxycinnamate. Reaction R06785. No gene is listed for this step.
3) From the substrate of step 1: trans-Cinnamate <=> trans-3-Hydroxycinnamate. Reaction R06781. No gene is listed for this step.
4) trans-3-Hydroxycinnamate <=> trans-2,3-Dihydroxycinnamate. trans-3-Hydroxycinnamate + Oxygen + NADH + H+ <=> trans-2,3-Dihydroxycinnamate + H2O + NAD+ (R06787, EC 1.14.13.127). Catalysed by 3-(3-hydroxy-phenyl)propionate hydroxylase: mhpA (C1192_10920).
5) trans-2,3-Dihydroxycinnamate <=> 2-Hydroxy-6-ketononatrienedioate. trans-2,3-Dihydroxycinnamate + Oxygen <=> 2-Hydroxy-6-ketononatrienedioate (R06788, EC 1.13.11.16). Catalysed by 2,3-dihydroxyphenylpropionate 1,2-dioxygenase: mhpB (C1192_10915).
6) 2-Hydroxy-6-ketononatrienedioate <=> 2-Hydroxy-2,4-pentadienoate. 2-Hydroxy-6-ketononatrienedioate + H2O <=> 2-Hydroxy-2,4-pentadienoate + Fumarate (R06789, EC 3.7.1.14). Catalysed by 2-hydroxy-6-oxonona-2,4-dienedioate hydrolase: C1192_10910.
7) 2-Hydroxy-2,4-pentadienoate <=> 4-Hydroxy-2-oxopentanoate. 2-Hydroxy-2,4-pentadienoate + H2O <=> 4-Hydroxy-2-oxopentanoate (R02601, EC 4.2.1.80). Catalysed by 2-keto-4-pentenoate hydratase: C1192_10905.
8) 4-Hydroxy-2-oxopentanoate <=> Acetaldehyde. Acetaldehyde + Pyruvate <=> 4-Hydroxy-2-oxopentanoate (R00750, EC 4.1.3.39). Catalysed by 4-hydroxy 2-oxovalerate aldolase: dmpG (C1192_10895).
9) Acetaldehyde <=> Acetyl-CoA. Acetaldehyde + CoA + NAD+ <=> Acetyl-CoA + NADH + H+ (R00228, EC 1.2.1.10). Catalysed by aldehyde dehydrogenase: C1192_23205; acetaldehyde dehydrogenase / alcohol dehydrogenase: C1192_05890; acetaldehyde dehydrogenase: C1192_10900.

Und-P-alpha-L-Ara4N biosynthesis, UDP-Glc => UDP-L-Ara4FN => Und-P-alpha-L-Ara4N (module M00761, complete in this genome)
1) UDP-glucose <=> UDP-glucuronate. UDP-glucose + H2O + 2 NAD+ <=> UDP-glucuronate + 2 NADH + 2 H+ (R00286, EC 1.1.1.22). Catalysed by UDPglucose 6-dehydrogenase: C1192_01755.
2) UDP-glucuronate <=> UDP-L-Ara4O. UDP-glucuronate + NAD+ <=> UDP-L-Ara4O + CO2 + NADH + H+ (R07658, EC 1.1.1.305). Catalysed by UDP-4-amino-4-deoxy-L-arabinose formyltransferase / UDP-glucuronic acid dehydrogenase (UDP-4-keto-hexauronic acid decarboxylating): C1192_00610.
3) UDP-L-Ara4O <=> UDP-L-Ara4N. UDP-L-Ara4O + L-Glutamate <=> UDP-L-Ara4N + 2-Oxoglutarate (R07659, EC 2.6.1.87). Catalysed by UDP-4-amino-4-deoxy-L-arabinose-oxoglutarate aminotransferase: C1192_00620.
4) UDP-L-Ara4N <=> UDP-L-Ara4FN. 10-Formyltetrahydrofolate + UDP-L-Ara4N <=> Tetrahydrofolate + UDP-L-Ara4FN (R07660, EC 2.1.2.13). Catalysed by UDP-4-amino-4-deoxy-L-arabinose formyltransferase / UDP-glucuronic acid dehydrogenase (UDP-4-keto-hexauronic acid decarboxylating): C1192_00610.
5) UDP-L-Ara4FN <=> Undecaprenyl phosphate alpha-L-Ara4FN. UDP-L-Ara4FN + di-trans,poly-cis-Undecaprenyl phosphate <=> Undecaprenyl phosphate alpha-L-Ara4FN + UDP (R07661, EC 2.4.2.53). Catalysed by undecaprenyl-phosphate 4-deoxy-4-formamido-L-arabinose transferase: C1192_00615.
6) Undecaprenyl phosphate alpha-L-Ara4FN <=> Undecaprenyl phosphate alpha-L-Ara4N. Undecaprenyl phosphate alpha-L-Ara4FN + H2O <=> Undecaprenyl phosphate alpha-L-Ara4N + Formate (R07662, EC 3.5.1.-). Catalysed by undecaprenyl phosphate-alpha-L-ara4FN deformylase: C1192_00605.

Pyrimidine deoxyribonucleotide biosynthesis, UDP => dTTP (module M00938, complete in this genome)
1) UDP <=> dUDP. Reaction R02018 (C1192_00720, C1192_22300, C1192_00715, nrdF), as in step 7 of module M00053.
2) dUDP <=> dUTP. Reaction R02331 (C1192_22910), as in step 8 of module M00053.
3) dUTP <=> dUMP. dUTP + H2O <=> dUMP + Diphosphate (R02100, EC 3.6.1.23). Catalysed by dUTP diphosphatase: C1192_17430.
4) dUMP <=> dTMP. dUMP + 5,10-Methylenetetrahydrofolate <=> Dihydrofolate + dTMP (R02101, EC 2.1.1.45). Catalysed by thymidylate synthase: C1192_21440.
5) dTMP <=> dTDP. ATP + dTMP <=> ADP + dTDP (R02094, EC 2.7.4.9). Catalysed by dTMP kinase: C1192_06745.
6) dTDP <=> dTTP. ATP + dTDP <=> ADP + dTTP (R02093, EC 2.7.4.6). Catalysed by nucleoside-diphosphate kinase: C1192_22910.

Adenine ribonucleotide degradation, AMP => Urate (module M00958, complete in this genome)
1) AMP <=> IMP. Reaction R00181. No gene is listed for this step.
2) IMP <=> Inosine. IMP + H2O <=> Inosine + Orthophosphate (R01126, EC 3.1.3.5, 3.1.3.-). Catalysed by 5'-nucleotidase: C1192_09340; 5'/3'-nucleotidase: C1192_21915; GMP/IMP 5'-nucleotidase: C1192_14835.
3) From the substrate of step 1: AMP <=> Adenosine. AMP + H2O <=> Adenosine + Orthophosphate (R00183, EC 3.1.3.5). Catalysed by 5'-nucleotidase: C1192_09340; 5'/3'-nucleotidase: C1192_21915.
4) Adenosine <=> Inosine. Adenosine + H2O <=> Inosine + Ammonia (R01560, EC 3.5.4.4). Catalysed by adenosine deaminase: C1192_04140; purine-nucleoside/S-methyl-5'-thioadenosine phosphorylase / adenosine deaminase: C1192_22545.
5) Inosine <=> Hypoxanthine. Inosine + Orthophosphate <=> Hypoxanthine + alpha-D-Ribose 1-phosphate (R01863, EC 2.4.2.1). Catalysed by purine-nucleoside phosphorylase: C1192_23425; purine-nucleoside phosphorylase: deoD (C1192_13055); purine-nucleoside/S-methyl-5'-thioadenosine phosphorylase / adenosine deaminase: C1192_22545; purine/pyrimidine-nucleoside phosphorylase: C1192_10700.
6) Hypoxanthine <=> Xanthine. Hypoxanthine + NAD+ + H2O <=> Xanthine + NADH + H+ (R01768, EC 1.17.1.4). Catalysed by xanthine dehydrogenase molybdenum-binding subunit: C1192_21295; xanthine dehydrogenase FAD-binding subunit: C1192_21290; xanthine dehydrogenase iron-sulfur-binding subunit: C1192_21285.
